1273103.0 (lanl/friendlyNets): Porphyrin and chlorophyll metabolism
Organism: Megasphaera sp. NM10
31 reactions and 23 genes.
The model file names no subsystems; reactions are grouped by the subsystem or pathway that their identifiers have in BiGG, VMH, KEGG or MetaCyc, so a group may be only a fragment of its pathway.

- Cob(I)yrinate diamide + ATP + H+ -> Triphosphate + Adenosyl cobyrinate diamide in the cytosol. ATP:cob(I)yrinic acid-a,c-diamide Cobeta-adenosyltransferase (EC 2.5.1.17), encoded by EPP18244.1.
- 4 H2O + 4 ATP + 4 L-Glutamine + Adenosyl cobyrinate diamide -> Adenosylcobyric acid + 4 ADP + 4 Phosphate + 4 L-Glutamate + 4 H+ in the cytosol. adenosylcobyric acid synthase (glutamine-hydrolysing) (EC 6.3.5.10), encoded by EPP14516.1.
- 2 5-Aminolevulinate -> 2 H2O + H+ + Porphobilinogen in the cytosol. 5-aminolevulinate hydro-lyase (adding 5-aminolevulinate and cyclizing; porphobilinogen-forming) (EC 4.2.1.24), encoded by EPP16389.1.
- 4 Porphobilinogen + H2O -> Hydroxymethylbilane + 4 NH3 in the cytosol. porphobilinogen:(4-[2-carboxyethyl]-3-[carboxymethyl]pyrrol-2-yl)methyltransferase (hydrolysing) (EC 2.5.1.61, 4.3.1.8), encoded by EPP16387.1.
- Hydroxymethylbilane <-> UroporphyrinogenIII + H2O in the cytosol. Hydroxymethylbilane hydro-lyase(cyclizing) (EC 4.2.1.75), encoded by EPP16388.1.
- Precorrin 2 + NAD <-> Sirohydrochlorin + NADH + 2 H+ in the cytosol. S-Adenosyl-L-methionine:uroporphyrin-III C-methyltransferase (EC 1.3.1.76), encoded by EPP16386.1.
- Co2+ + Sirohydrochlorin <-> Cobalt-precorrin 2 + 2 H+ in the cytosol. sirohydrochlorin cobalt-lyase (EC 4.99.1.3), encoded by EPP14933.1.
- S-Adenosyl-L-methionine + Cobalt-precorrin 2 <-> Cobalt-factor III + S-Adenosyl-homocysteine + H+ in the cytosol. S-adenosyl-L-methionine:cobalt-factor-II C20-methyltransferase (EC 2.1.1.151), encoded by EPP18836.1.
- S-Adenosyl-L-methionine + Cobalt-precorrin 4 <-> S-Adenosyl-homocysteine + Cobalt-precorrin 5 + H+ in the cytosol. cobalt-precorrin-4 methyltransferase (EC 2.1.1.133), encoded by EPP18808.1.
- S-Adenosyl-L-methionine + Cobalt-precorrin 5B <-> Cobalt-precorrin 6 + S-Adenosyl-homocysteine + H+ in the cytosol. S-adenosyl-L-methionine:cobalt-precorrin-5B (C1)-methyltransferase (EC 2.1.1.195), encoded by EPP18809.1.
- Cobalt-precorrin 3 + S-Adenosyl-L-methionine <-> S-Adenosyl-homocysteine + Cobalt-precorrin 4 in the cytosol. precorrin-3B C17-methyltransferase (EC 2.1.1.131), encoded by EPP18806.1.
- Cobalt-precorrin 6B + S-Adenosyl-L-methionine <-> S-Adenosyl-homocysteine + H+ + Cobalt-precorrin 7 in the cytosol. rxn07588 (EC 2.1.1.-, 2.1.1.132), encoded by EPP18804.1.
- S-Adenosyl-L-methionine + Cobalt-precorrin 7 <-> S-Adenosyl-homocysteine + H+ + Cobalt-precorrin 8 in the cytosol. S-adenosyl-L-methionine:cobalt-precorrin-7 C5-methyltransferase (EC 2.1.1.289), encoded by EPP18804.1.
- Cobalt-precorrin 8 + 2 H+ <-> Cobyrinate in the cytosol. precorrin-8X methylmutase (EC 5.4.1.2, 5.4.99.60), encoded by EPP18802.1.
- 2 H2O + 2 ATP + 2 L-Glutamine + Cobyrinate -> Cob(II)yrinate diamide + 2 ADP + 2 Phosphate + 2 L-Glutamate + 2 H+ in the cytosol. cobyrinate:L-glutamine amido-ligase (ADP-forming) (EC 6.3.5.11), encoded by EPP18803.1.
- Cobalt-precorrin 7 + S-Adenosyl-L-methionine -> CO2 + S-Adenosyl-homocysteine + Cobalt-precorrin 8 in the cytosol. S-adenosyl-L-methionine:precorrin-7 C15-methyltransferase (C-12-decarboxylating) (EC 2.1.1.196), encoded by EPP18804.1.
- NADPH + H+ + Cobalt-precorrin 6 <-> NADP + Cobalt-precorrin 6B in the cytosol. precorrin-6A reductase (EC 1.3.1.54), encoded by EPP18805.1.
- H2O + Cobalt-precorrin 5 <-> Cobalt-precorrin 5B + Acetaldehyde in the cytosol. cobalt-precorrin 5A acylhydrolase (EC 3.7.1.12), encoded by EPP18807.1.
- Siroheme + 2 H+ <-> Fe2+ + Sirohydrochlorin in the cytosol. S-Adenosyl-L-methionine:uroporphyrin-III C-methyltransferase (EC 4.99.1.4), encoded by EPP16386.1.
- Cobinamide + ATP + H+ -> Triphosphate + Adenosyl cobinamide in the cytosol. ATP:cobinamide Cobeta-adenosyltransferase (EC 2.5.1.17), encoded by EPP18244.1.
- Adenosyl cobinamide + ATP -> Adenosyl cobinamide phosphate + ADP + H+ in the cytosol. Adenosyl cobinamide kinase (EC 2.7.1.156), encoded by EPP18259.1.
- GTP + Adenosyl cobinamide phosphate -> Adenosylcobinamide-GDP + PPi + H+ in the cytosol. Adenosyl cobinamide phosphate guanyltransferase (EC 2.7.7.62), encoded by EPP18259.1.
- alpha-Ribazole + Adenosylcobinamide-GDP <-> Calomide + H+ + GMP in the cytosol. Adenosylcobalamin 5'-phosphate synthase (EC 2.7.8.26), encoded by EPP18260.1.
- GTP + Adenosyl cobinamide -> GDP + H+ + Adenosyl cobinamide phosphate in the cytosol. rxn04413 (EC 2.7.1.156), encoded by EPP18259.1.
- ATP + Cbl -> Calomide + Triphosphate in the cytosol. ATP:cob(I)alamin Co-beta-adenosyltransferase (EC 2.5.1.17), encoded by EPP18244.1.
- ATP + L-Threonine -> ADP + H+ + L-Threonine phosphate in the cytosol. ATP:L-threonine O-phosphotransferase (EC 2.7.1.-, 2.7.1.177), encoded by EPP14515.1.
- L-Threonine phosphate + H+ -> (R)-1-Aminopropan-2-yl phosphate + CO2 in the cytosol. L-threonine-O-3-phosphate carboxy-lyase (EC 4.1.1.81), encoded by EPP14514.1.
- Dimethylbenzimidazole + Nicotinate ribonucleotide <-> alpha-Ribazole 5'-phosphate + H+ + Niacin in the cytosol. Nicotinate-nucleotide:dimethylbenzimidazole phospho-D-ribosyltransferase (EC 2.4.2.21), encoded by EPP19076.1 or EPP14382.1.
- H2O + alpha-Ribazole 5'-phosphate -> Phosphate + alpha-Ribazole in the cytosol. alpha-ribazole 5-phosphate phosphatase (EC 3.1.3.73), no gene assigned.
- L-Glutamyl-tRNA-Glu + NADPH + H+ <-> L-Glutamate1-semialdehyde + tRNA-Glu + NADP in the cytosol. L-glutamate-semialdehyde: NADP+ oxidoreductase(L-glutamyl-tRNA(Glu)-forming) (EC 1.2.1.70), encoded by EPP16390.1.
- 7(1)-Hydroxychlorophyll a + NADP -> Chlorophyll b + NADPH + H+ in the cytosol. 7(1)-hydroxychlorophyll-a:NADP+ oxidoreductase (EC 1.1.1.294), no gene assigned.

Genes: EPP18808.1, EPP16387.1, EPP16388.1, EPP18244.1, EPP16389.1, EPP16386.1, EPP14514.1, EPP18259.1, EPP14516.1, EPP18802.1, EPP18807.1, EPP14933.1, EPP18809.1, EPP18260.1, EPP18803.1, EPP14515.1, EPP19076.1, EPP14382.1, EPP18806.1, EPP18804.1, EPP16390.1, EPP18805.1, EPP18836.1